# Cardiolipin Biosynthesis CL(8:0/a-13:0/a-13:0/a-15:0) (SMP0348014)

Organism: Homo sapiens
Category: Metabolite Pathway / Metabolic

## Summary
Cardiolipin (CL) is an important component of the inner mitochondrial membrane where it constitutes about 20% of the total lipid composition. It is essential for the optimal function of numerous enzymes that are involved in mitochondrial energy metabolism (Wikipedia). Cardiolipin biosynthesis occurs mainly in the mitochondria, but there also exists an alternative synthesis route for CDP-diacylglycerol that takes place in the endoplasmic reticulum. This second route may supplement this pathway. All membrane-localized enzymes are coloured dark green in the image. First, dihydroxyacetone phosphate (or glycerone phosphate) from glycolysis is used by the cytosolic enzyme glycerol-3-phosphate dehydrogenase [NAD(+)] to synthesize sn-glycerol 3-phosphate. Second, the mitochondrial outer membrane enzyme glycerol-3-phosphate acyltransferase esterifies an acyl-group to the sn-1 position of sn-glycerol 3-phosphate to form 1-acyl-sn-glycerol 3-phosphate (lysophosphatidic acid or LPA). Third, the enzyme 1-acyl-sn-glycerol-3-phosphate acyltransferase converts LPA into phosphatidic acid (PA or 1,2-diacyl-sn-glycerol 3-phosphate) by esterifying an acyl-group to the sn-2 position of the glycerol backbone. PA is then transferred to the inner mitochondrial membrane to continue cardiolipin synthesis. Fourth, magnesium-dependent phosphatidate cytidylyltransferase catalyzes the conversion of PA into CDP-diacylglycerol. Fifth, CDP-diacylglycerol--glycerol-3-phosphate 3-phosphatidyltransferase synthesizes phosphatidylglycerophosphate (PGP). Sixth, phosphatidylglycerophosphatase and protein-tyrosine phosphatase dephosphorylates PGP to form phosphatidylglycerol (PG). Last, cardiolipin synthase catalyzes the synthesis of cardiolipin by transferring a phosphatidyl group from a second CDP-diacylglycerol to PG. It requires a divalent metal cation cofactor.

## Reactions among these elements
1. Dihydroxyacetone phosphate + NADH => Glycerol 3-phosphate + NAD; enzyme: Glycerol-3-phosphate dehydrogenase [NAD(+)], cytoplasmic (GPD1)
2. Octanoyl-CoA + Glycerol 3-phosphate => Coenzyme A + LysoPA(8:0/0:0); enzyme: Glycerol-3-phosphate acyltransferase (GPAM)
3. LysoPA(8:0/0:0) + Anteisotridecanoyl-CoA => Coenzyme A + PA(8:0/a-13:0); enzyme: 1-Acyl-sn-glycerol-3-phosphate acyltransferase epsilon

## Proteins
Glycerol-3-phosphate dehydrogenase [NAD(+)], cytoplasmic (GPD1, P21695); 1-Acyl-sn-glycerol-3-phosphate acyltransferase epsilon (AGPAT5, Q9NUQ2); Phosphatidate cytidylyltransferase 2 (CDS2, O95674); CDP-diacylglycerol--glycerol-3-phosphate 3-phosphatidyltransferase, mitochondrial (PGS1, Q32NB8); Phosphatidylglycerophosphatase and protein-tyrosine phosphatase 1 (PTPMT1, Q8WUK0); Cardiolipin synthase (CRLS1, Q9UJA2); Glycerol-3-phosphate acyltransferase

## Genes in the diagram
GPAM

## Metabolites
Anteisotridecanoyl-CoA; CDP-DG(a-13:0/a-15:0); Coenzyme A; Cytidine monophosphate; Cytidine triphosphate; Dihydroxyacetone phosphate; Glycerol 3-phosphate; Hydrogen Ion; LysoPA(8:0/0:0); NAD; NADH; Octanoyl-CoA; PA(8:0/a-13:0); PG(16:0/16:0); Phosphate; Pyrophosphate; Water

## References
PMID 16678169, PMID 21173190, PMID 22409430, PMID 16460752, PMID 24549054, PMID 7772607, PMID 14702039, PMID 17974005